De Novo Triacylglycerol Biosynthesis TG(a-25:0/22:0/i-19:0) (SMP0039078, PW039982)

Organism: Homo sapiens
Category: Metabolic

Summary
A triglyceride (TG, triacylglycerol, TAG, or triacylglyceride) is an ester derived from glycerol and three fatty acids. Triglycerides are the main constituents of body fat in humans and other animals, as well as vegetable fat. They are also present in the blood to enable the bidirectional transference of adipose fat and blood glucose from the liver, and are a major component of human skin oils. (Wikipedia) De novo biosynthesis of triglycerides is also known as the phosphatidic acid pathway, and it is mainly associated with the liver and adipose tissue. All membrane-localized enzymes are coloured dark green in the image. First, dihydroxyacetone phosphate (or glycerone phosphate) from glycolysis is used by the cytosolic enzyme glycerol-3-phosphate dehydrogenase [NAD(+)] to synthesize sn-glycerol 3-phosphate. Second, the mitochondrial outer membrane enzyme glycerol-3-phosphate acyltransferase esterifies an acyl-group to the sn-1 position of sn-glycerol 3-phosphate to form 1-acyl-sn-glycerol 3-phosphate (lysophosphatidic acid or LPA). The next three steps are localized to the endoplasmic reticulum membrane. The enzyme 1-acyl-sn-glycerol-3-phosphate acyltransferase converts LPA into phosphatidic acid (1,2-diacyl-sn-glycerol 3-phosphate) by esterifying an acyl-group to the sn-2 position of the glycerol backbone. Next, magnesium-dependent phosphatidate phosphatase catalyzes the conversion of phosphatidic acid into diacylglycerol. Last, the enzyme diacylglycerol O-acyltransferase synthesizes triacylglycerol from diacylglycerol and a fatty acyl-CoA.

Reactions and transport
1. NADH + Dihydroxyacetone phosphate + Hydrogen Ion => NAD + Glycerol 3-phosphate; enzyme: Glycerol-3-phosphate dehydrogenase [NAD(+)], cytoplasmic (GPD1)
2. Anteisopentacosanoyl-CoA + Glycerol 3-phosphate => Coenzyme A + LPA(a-25:0/0:0); enzyme: Glycerol-3-phosphate acyltransferase 1, mitochondrial (GPAM)
3. LPA(a-25:0/0:0) + Docosanoyl-CoA => Coenzyme A + PA(a-25:0/22:0); enzyme: 1-acyl-sn-glycerol-3-phosphate acyltransferase alpha (AGPAT1)
4. Water + PA(a-25:0/22:0) => Phosphate + DG(a-25:0/22:0/0:0); enzyme: Phosphatidate phosphatase LPIN1 (LPIN1)
5. Isononadecanoyl-CoA + DG(a-25:0/22:0/0:0) => Coenzyme A + TG(a-25:0/22:0/i-19:0); enzyme: Diacylglycerol O-acyltransferase 1 (DGAT1)

Linked pathways
Glycolysis via Dihydroxyacetone phosphate

Proteins
Glycerol-3-phosphate acyltransferase 1, mitochondrial (GPAM, Q9HCL2); Glycerol-3-phosphate dehydrogenase [NAD(+)], cytoplasmic (GPD1, P21695); 1-acyl-sn-glycerol-3-phosphate acyltransferase alpha (AGPAT1, Q99943); Diacylglycerol O-acyltransferase 1 (DGAT1, O75907); Phosphatidate phosphatase LPIN1 (LPIN1, Q14693)

Metabolites
Anteisopentacosanoyl-CoA; Coenzyme A; DG(a-25:0/22:0/0:0); Dihydroxyacetone phosphate; Docosanoyl-CoA; Glycerol 3-phosphate; Hydrogen Ion; Isononadecanoyl-CoA; LPA(a-25:0/0:0); NAD; NADH; PA(a-25:0/22:0); Phosphate; TG(a-25:0/22:0/i-19:0); Water

References
PMID 18238778, PMID 21873652, PMID 16214399, PMID 8944226, PMID 24549054, PMID 7772607, PMID 14702039, PMID 17974005